One subsystem of 1776.13 (emmamglass/ProbioticsAndWomensHealth), a genome-scale metabolic model of Mycolicibacterium flavescens: 14 reactions and 44 genes.
The model file names no subsystems; reactions are grouped by the subsystem or pathway that their identifiers have in BiGG, VMH, KEGG or MetaCyc, so a group may be only a fragment of its pathway.
Identifiers like rop:ROP_pROB01 are KEGG genes, often of other species, which seem to stand in for this genome's matching genes.

- Imidazole acetaldehyde + H2O + NAD ⇌ 4-Imidazoleacetate + NADH + 2 H+ in the cytosol. Imidazole acetaldehyde:NAD+ oxidoreductase (EC 1.2.1.3), encoded by rop:ROP_pROB01-04030 or mhas:MHAS_03168 or mthn:4412656_03233 or mphl:MPHLCCUG_00064 or mdu:MDUV_22830 or mit:OCO_13440 or mhas:MHAS_01019 or mdu:MDUV_31420 or mhas:MHAS_03122 or mit:OCO_38460 or mdu:MDUV_30430 or msa:Mycsm_02123 or myv:G155_01255 or mrh:MycrhN_1503 or msa:Mycsm_03185 or mva:Mvan_4953 or mdu:MDUV_35040 or mit:OCO_33880 or msa:Mycsm_05677 or psea:WY02_17810 or mphl:MPHLCCUG_03719 or mphl:MPHLCCUG_01568.
- ATP + PRPP → Phosphoribosyl-ATP + PPi + H+ in the cytosol. Phosphoribosyladenosine Triphosphate:Pyrophosphate Phosphoribosyltransferase (EC 2.4.2.17), encoded by mcb:Mycch_3123.
- H2O + Phosphoribosyl-ATP → PPi + 2 H+ + Phosphoribosyl-AMP in the cytosol. Phosphoribosyl-Atp Pyrophosphatase (EC 3.6.1.31), encoded by vff:VITFI_CDS0187 or mauu:NCTC10437_03355.
- Phosphoribosyl-AMP + H2O ⇌ phosphoribosylformiminoaicar-phosphate in the cytosol. 1-(5-phospho-D-ribosyl)-AMP 1,6-hydrolase (EC 3.5.4.19), encoded by msa:Mycsm_02975 or vff:VITFI_CDS0187.
- phosphoribosylformiminoaicar-phosphate ⇌ phosphoribulosylformimino-AICAR-phosphate in the cytosol. 1-(5-Phosphoribosyl)-5-[(5-Phosphoribosylamino)Methylideneamino]Imidazole-4-Carboxamide Ketol-Isomerase (EC 5.3.1.16), encoded by dau:Daud_1623.
- phosphoribulosylformimino-AICAR-phosphate + L-Glutamine → D-erythro-imidazol-glycerol-phosphate + L-Glutamate + H+ + AICAR in the cytosol. GLUTAMIDOTRANS-RXN (EC 2.4.2.-, 4.1.3.-, 4.3.2.10), encoded by mrh:MycrhN_5216 or mmc:Mmcs_3060.
- imidazole acetol-phosphate + L-Glutamate ⇌ L-histidinol-phosphate + 2-Oxoglutarate in the cytosol. 5-Amino-2-oxopentanoate:2-oxoglutarate aminotransferase (EC 2.6.1.9), encoded by msa:Mycsm_01057 or mphl:MPHLCCUG_00242 or mphl:MPHLCCUG_03374 or mphl:MPHLCCUG_02810.
- H2O + L-histidinol-phosphate → Phosphate + L-Histidinol in the cytosol. HISTIDPHOS-RXN (EC 3.1.3.15), encoded by mphl:MPHLCCUG_01770 or dtn:DTL3_0574.
- L-Histidinol + NAD ⇌ NADH + H+ + L-Histidinal in the cytosol. Histidinol dehydrogenase (EC 1.1.1.23), encoded by mphl:MPHLCCUG_02811.
- L-Histidinal + H2O + NAD ⇌ L-Histidine + NADH + 2 H+ in the cytosol. Histidinal dehydrogenase (EC 1.1.1.23), encoded by mphl:MPHLCCUG_02811.
- 3 S-Adenosyl-L-methionine + L-Histidine ⇌ Hercynine + 3 S-Adenosyl-homocysteine + 3 H+ in the cytosol. S-adenosyl-L-methionine:L-histidine Nalpha-methyltransferase (EC 2.1.1.44), encoded by msa:Mycsm_06027 or alo:CRK56189 or scl:sce7073.
- D-erythro-imidazol-glycerol-phosphate → H2O + imidazole acetol-phosphate in the cytosol. D-erythro-1-(Imidazol-4-yl)glycerol 3-phosphate hydro-lyase (EC 4.2.1.19), encoded by mphl:MPHLCCUG_02809.
- 3-Methylhistamine + H2O + O2 → Methylimidazoleacetaldehyde + NH3 + H2O2 in the cytosol. N-Methylhistamine:Oxygen Oxidoreductase (Deaminating) (Copper-Containing) (EC 1.4.3.4), encoded by mphl:MPHLCCUG_01728.
- 4-Imidazolone-5-propanoate + H2O → N-Formimino-L-glutamate in the cytosol. 4-imidazolone-5-propanoate amidohydrolase (EC 3.5.2.7), encoded by emv:HQR01_13080 or hpel:HZS54_09810 or cgrn:4412665_00286.

Genes: msa:Mycsm_01057, mphl:MPHLCCUG_00242, mphl:MPHLCCUG_03374, mphl:MPHLCCUG_02810, rop:ROP_pROB01-04030, mhas:MHAS_03168, mthn:4412656_03233, mphl:MPHLCCUG_00064, mdu:MDUV_22830, mit:OCO_13440, mhas:MHAS_01019, mdu:MDUV_31420, mhas:MHAS_03122, mit:OCO_38460, mdu:MDUV_30430, msa:Mycsm_02123, myv:G155_01255, mrh:MycrhN_1503, msa:Mycsm_03185, mva:Mvan_4953, mdu:MDUV_35040, mit:OCO_33880, msa:Mycsm_05677, psea:WY02_17810, mphl:MPHLCCUG_03719, mphl:MPHLCCUG_01568, msa:Mycsm_02975, vff:VITFI_CDS0187, mphl:MPHLCCUG_02811, mrh:MycrhN_5216, mmc:Mmcs_3060, mphl:MPHLCCUG_01770, dtn:DTL3_0574, mcb:Mycch_3123, mauu:NCTC10437_03355, mphl:MPHLCCUG_02809, mphl:MPHLCCUG_01728, emv:HQR01_13080, hpel:HZS54_09810, cgrn:4412665_00286, msa:Mycsm_06027, alo:CRK56189, scl:sce7073, dau:Daud_1623

Subsystem: Histidine metabolism